reconC (resendislab/Modeling_Heterogeneity_Cancer_Metabolism_MICOM): R group synthesis
Organism: Homo sapiens
3 reactions.

- FADH2(2-) [mitochondrion] + (E)-hexadec-2-enoyl-CoA(4-) [cytoplasm] + 4 H+ [mitochondrion] => FAD [mitochondrion] + fatty acyl-CoA [cytoplasm]. R group artificial flux (C16:1), no gene assigned.
- H2O + fatty acyl-CoA => 5 H+ + coenzyme A(4-) + fatty acid anion in the cytoplasm. R group coenzyme a ligase, no gene assigned. HR fatty acid metabolism - R groups = acyl groups, Rtotal, Rtotal2, Rtotal3 correspond to three possible acyl groups added to glycerol Carbon stoichiometry normalized wrt C16 R1 - C16 groups R2 - essential FA + associated derivatives R3 - non-essential, dietary FA (C18) R4 - monounsaturated FA R5 -other (C26, C24) NJ
- fatty acyl-CoA <=> palmitoyl-CoA(4-) + 4 H+ in the cytoplasm. R group to palmitate conversion, no gene assigned. cytosolic conversion of pooled FA into palmitate (so subsequent transport into mit w/ FA oxidation can occur). Since Carbon stoichiometry normalized wrt C16 ratio between Rgroupcoa and pmtcoa is 1:1 HR fatty acid metabolism - R groups = acyl groups, Rtotal, Rtotal2, Rtotal3 correspond to three possible acyl groups added to glycerol R1 - C16 groups R2 - essential FA + associated derivatives R3 - non-essential, dietary FA (C18) R4 - monounsaturated FA R5 -other (C26, C24) NJ